One subsystem of Genome-scale model of Yarrowia lipolytica W29 (Wheeldon-Lab/iyali26_gem), a genome-scale metabolic model of Yarrowia lipolytica: 31 reactions and 34 genes.

1. amidase, EC 3.5.1.4
   H2O + 4-guanidinobutanamide => ammonium + 4-guanidinobutanoic acid  (cytoplasm)
   Genes: (COBRAProtein165 and YALI1_E41276g and YALI1_F21875g) or YALI1_F30703g

2. Aminobutyraldehyde dehydrogenase, EC 1.2.1.3
   H2O + NAD + 4-aminobutanal => 2 H+_p+1 + NADH + gamma-aminobutyrate  (mitochondria)
   Genes: YALI1_C04093g or YALI1_D10197g or YALI1_E00588g or YALI1_F06858g

3. acteylornithine transaminase, EC 2.6.1.11
   L-glutamate + 2-acetamido-5-oxopentanoate + H+_p+1 => 2-oxoglutarate + N(2)-acetyl-L-ornithine  (mitochondria)
   Genes: YALI1_D29419g

4. L-erythro-4-hydroxyglutamate:2-oxoglutarate aminotransferase, EC 2.6.1.23
   2-oxoglutarate + erythro-4-hydroxy-L-glutamic acid => L-glutamate + 4-hydroxy-2-oxoglutarate + 2 H+_p+1  (mitochondria)
   Genes: YALI1_B03198g or YALI1_F36966g

5. L-4-hydroxyglutamate semialdehyde dehydrogenase, EC 1.5.1.12
   H2O + NAD + L-4-hydroxyglutamic semialdehyde <=> 2 H+_p+1 + NADH + erythro-4-hydroxy-L-glutamic acid  (mitochondria)
   Genes: YALI1_B12993g

6. ornithine transacetylase, EC 2.3.1.35
   L-glutamate + N(2)-acetyl-L-ornithine + H+_p+1 => N-acetyl-L-glutamate + ornithine  (mitochondria)
   Genes: YALI1_E16002g

7. acetylglutamate kinase, EC 2.7.2.8
   ATP + N-acetyl-L-glutamate => ADP + N-acetyl-L-gamma-glutamyl phosphate  (mitochondria)
   Genes: YALI1_B22853g

8. N-acetyl-g-glutamyl-phosphate reductase, EC 1.2.1.38
   NADPH + N-acetyl-L-gamma-glutamyl phosphate => phosphate + NADP(+) + 2-acetamido-5-oxopentanoate  (mitochondria)
   Genes: YALI1_B22853g

9. N-acteylglutamate synthase, EC 2.3.1.1
   L-glutamate + acetyl-CoA => H+_p+1 + CoA + N-acetyl-L-glutamate  (mitochondria)
   Genes: YALI1_B21356g or YALI1_E16002g

10. L-1-pyrroline-3-hydroxy-5-carboxylate dehydrogenase
   2 H2O + NAD + 1-pyrroline-3-hydroxy-5-carboxylic acid => NADH + erythro-4-hydroxy-L-glutamic acid  (mitochondria)
   Genes: YALI1_B12993g

11. L-erythro-4-hydroxyglutamate:2-oxoglutarate aminotransferase, EC 2.6.1.23
   2-oxoglutarate + erythro-4-hydroxy-L-glutamic acid => L-glutamate + 4-hydroxy-2-oxoglutarate + 2 H+_p+1  (cytoplasm)
   Genes: YALI1_B03198g or YALI1_F36966g

12. allophanate hydrolase, EC 3.5.1.54
   4 H+_p+1 + H2O + urea-1-carboxylic acid => 2 ammonium + 2 CO2  (cytoplasm)
   Genes: YALI1_B19217g or YALI1_E08620g or YALI1_E41754g

13. arginase, EC 3.5.3.1
   H2O + L-arginine + H+_p+1 => urea + ornithine  (cytoplasm)
   Genes: YALI1_E08937g

14. urea carboxylase, EC 6.3.4.6
   ATP + bicarbonate + urea => H+_p+1 + phosphate + ADP + urea-1-carboxylic acid  (cytoplasm)
   Genes: YALI1_B19217g or YALI1_E08620g or YALI1_E41754g

15. argininosuccinate synthase, EC 6.3.4.5
   ATP + L-aspartate + L-citrulline <=> H+_p+1 + AMP + diphosphate + (N(omega)-L-arginino)succinic acid  (cytoplasm)
   Genes: COBRAProtein175

16. glutamate-5-semialdehyde dehydrogenase, EC 1.2.1.41
   3 H+_p+1 + NADPH + L-gamma-glutamyl phosphate => phosphate + NADP(+) + L-glutamic 5-semialdehyde  (cytoplasm)
   Genes: YALI1_E35815g

17. L-glutamate 5-semialdehyde dehydratase
   L-glutamic 5-semialdehyde <=> H+_p+1 + H2O + 1-pyrroline-5-carboxylate  (cytoplasm)

18. L-hydroxyproline reductase (NADP), EC 1.5.1.2
   5 H+_p+1 + NADPH + 1-pyrroline-3-hydroxy-5-carboxylic acid => NADP(+) + L-proline + H2O  (cytoplasm)
   Genes: YALI1_B18955g

19. pyrroline-5-carboxylate reductase, EC 1.5.1.2
   3 H+_p+1 + NADPH + 1-pyrroline-5-carboxylate => NADP(+) + L-proline  (cytoplasm)
   Genes: YALI1_B18955g

20. L-Glutamate 5-semialdehyde:NAD+ oxidoreductase, EC 1.5.1.12
   H2O + NAD + L-glutamic 5-semialdehyde <=> H+_p+1 + L-glutamate + NADH  (cytoplasm)
   Genes: YALI1_B12993g

21. L-Citrulline:L-aspartate ligase (AMP-forming)
   ATP + L-aspartate + L-citrulline <=> H+_p+1 + AMP + diphosphate + (N(omega)-L-arginino)succinic acid  (cytoplasm)
   Genes: YALI1_D17462g

22. argininosuccinate lyase, EC 4.3.2.1
   (N(omega)-L-arginino)succinic acid <=> fumarate + L-arginine  (cytoplasm)
   Genes: YALI1_D34865g

23. glutamate 5-kinase, EC 2.7.2.11
   L-glutamate + ATP => ADP + L-gamma-glutamyl phosphate + 2 H+_p+1  (cytoplasm)
   Genes: YALI1_A20176g

24. ornithine carbamoyltransferase, EC 2.1.3.3
   ornithine + carbamoyl phosphate => H+_p+1 + phosphate + L-citrulline  (cytoplasm)
   Genes: YALI1_D18130g

25. ornithine decarboxylase, EC 4.1.1.17
   ornithine => CO2 + putrescine  (cytoplasm)
   Genes: YALI1_B15015g

26. ornithine transaminase, EC 2.6.1.13
   2-oxoglutarate + ornithine => L-glutamate + L-glutamic 5-semialdehyde + H+_p+1  (cytoplasm)
   Genes: YALI1_C05908g

27. L-erythro-4-hydroxyglutamate:2-oxoglutarate aminotransferase, EC 2.6.1.23
   2-oxoglutarate + erythro-4-hydroxy-L-glutamic acid => L-glutamate + 4-hydroxy-2-oxoglutarate + 2 H+_p+1  (peroxisome)
   Genes: YALI1_B03198g or YALI1_F36966g

28. proline oxidase (NAD), EC 1.5.99.8
   FAD + L-proline => 1-pyrroline-5-carboxylate + FADH2 + H+_p+1  (mitochondria)
   Genes: YALI1_B12966g

29. spermine synthase, EC 2.5.1.16
   S-adenosylmethioninamine + spermidine => H+_p+1 + 5'-S-methyl-5'-thioadenosine + spermine  (cytoplasm)
   Genes: YALI1_E05701g or YALI1_E39295g

30. 4-aminobutanal:NAD+ 1-oxidoreductase; 4-aminobutyraldehyde:NAD+ oxidoreductase
   H2O + NAD + 4-Aminobutyraldehyde => 2 H+_p+1 + NADH + 4-Aminobutanoate  (cytoplasm)
   Genes: YALI1_B02194g or YALI1_C04093g or YALI1_E00588g or YALI1_F31215g

31. Agmatine amidinohydrolase
   H2O + Agmatine => urea + putrescine + 2 H+_p+1  (cytoplasm)
   Genes: YALI1_E05074g

Genes: YALI1_B22853g, YALI1_D29419g, YALI1_B19217g, YALI1_E08620g, YALI1_E41754g, COBRAProtein165, YALI1_E41276g, YALI1_F21875g, YALI1_F30703g, YALI1_C04093g, YALI1_D10197g, YALI1_E00588g, YALI1_F06858g, YALI1_E08937g, YALI1_D34865g, COBRAProtein175, YALI1_A20176g, YALI1_E35815g, YALI1_B12993g, YALI1_B03198g, YALI1_F36966g, YALI1_B18955g, YALI1_B21356g, YALI1_E16002g, YALI1_D18130g, YALI1_B15015g, YALI1_C05908g, YALI1_B12966g, YALI1_E05701g, YALI1_E39295g, YALI1_B02194g, YALI1_F31215g, YALI1_D17462g, YALI1_E05074g

Subsystem: Arginine and proline metabolism